One subsystem of 1262824.0 (lanl/friendlyNets), a genome-scale metabolic model of Clostridium sp. CAG:58: 51 reactions and 36 genes.
The model file names no subsystems; reactions are grouped by the subsystem or pathway that their identifiers have in BiGG, VMH, KEGG or MetaCyc, so a group may be only a fragment of its pathway.

- ATP + CMP + H+ <=> ADP + CDP in the cytosol. ATP:CMP phosphotransferase (EC 2.7.4.14, 2.7.4.25), encoded by CDC46153.1 or CDC50299.1 or CDC48327.1 or CDC44511.1 or CDC46788.1.
- ATP + CDP => ADP + CTP in the cytosol. ATP:CDP phosphotransferase (EC 2.7.4.6), no gene assigned.
- trdrd + CTP => trdox + H2O + dCTP in the cytosol. 2'-Deoxyuridine 5'-triphosphate:oxydized-thioredoxin 2'-oxidoreductase (EC 1.17.4.2), encoded by CDC46396.1 or CDC49827.1.
- dCTP + Cytidine <=> CMP + H+ + dCDP in the cytosol. dCTP:cytidine 5'-phosphotransferase (EC 2.7.1.48), encoded by CDC50177.1 or CDC49089.1.
- dCMP + ATP + H+ <=> dCDP + ADP in the cytosol. ATP:dCMP phosphotransferase (EC 2.7.4.14, 2.7.4.25), encoded by CDC46153.1 or CDC50299.1 or CDC48327.1 or CDC44511.1 or CDC46788.1.
- Uridine + dCTP <=> H+ + UMP + dCDP in the cytosol. dCTP:uridine 5'-phosphotransferase (EC 2.7.1.48), encoded by CDC50177.1 or CDC49089.1.
- dATP + Uridine <=> dADP + H+ + UMP in the cytosol. dATP:uridine 5'-phosphotransferase (EC 2.7.1.48), encoded by CDC50177.1 or CDC49089.1.
- H2O + UMP => Phosphate + Uridine in the cytosol. Uridine 5'-monophosphate phosphohydrolase (EC 3.1.3.5), encoded by CDC45199.1 or CDC45146.1.
- Uridine + TTP => H+ + UMP + dTDP in the cytosol. dTTP:uridine 5'-phosphotransferase (EC 2.7.1.48), encoded by CDC50177.1 or CDC49089.1.
- dGTP + Uridine <=> H+ + UMP + dGDP in the cytosol. dGTP:uridine 5'-phosphotransferase (EC 2.7.1.48), encoded by CDC50177.1 or CDC49089.1.
- ATP + H+ + UMP <=> ADP + UDP in the cytosol. ATP:UMP phosphotransferase (EC 2.7.4.14, 2.7.4.22, 2.7.4.4), encoded by CDC47704.1.
- Uridine + dUTP <=> H+ + UMP + dUDP in the cytosol. dUTP:uridine 5'-phosphotransferase (EC 2.7.1.48), encoded by CDC50177.1 or CDC49089.1.
- ITP + Uridine <=> H+ + IDP + UMP in the cytosol. ITP:uridine 5'-phosphotransferase (EC 2.7.1.48), encoded by CDC50177.1.
- ITP + Cytidine <=> IDP + CMP + H+ in the cytosol. ITP:cytidine 5'-phosphotransferase (EC 2.7.1.48), encoded by CDC50177.1.
- dUTP + Cytidine <=> dUDP + CMP + H+ in the cytosol. dUTP:cytidine 5'-phosphotransferase (EC 2.7.1.48), encoded by CDC50177.1 or CDC49089.1.
- dGTP + Cytidine <=> CMP + H+ + dGDP in the cytosol. dGTP:cytidine 5'-phosphotransferase (EC 2.7.1.48), encoded by CDC50177.1 or CDC49089.1.
- UTP + Uridine => UDP + H+ + UMP in the cytosol. UTP:uridine 5'-phosphotransferase (EC 2.7.1.48), encoded by CDC50177.1 or CDC49089.1.
- Phosphate + Uridine <=> Uracil + Ribose 1-phosphate in the cytosol. Uridine:phosphate alpha-D-ribosyltransferase (EC 2.4.2.2, 2.4.2.3), encoded by CDC50548.1.
- Uracil + PRPP => PPi + H+ + UMP in the cytosol. UMP:diphosphate phospho-alpha-D-ribosyltransferase (EC 2.4.2.9), encoded by CDC50234.1.
- Phosphate + Deoxyuridine <=> Uracil + deoxyribose-1-phosphate in the cytosol. deoxyuridine:orthophosphate 2-deoxy-D-ribosyltransferase (EC 2.4.2.1, 2.4.2.23, 2.4.2.3), encoded by CDC50468.1 or CDC44951.1.
- GTP + Uridine => GDP + H+ + UMP in the cytosol. GTP:uridine 5'-phosphotransferase (EC 2.7.1.48), encoded by CDC50177.1.
- ATP + Uridine => ADP + H+ + UMP in the cytosol. ATP:uridine 5'-phosphotransferase (EC 2.7.1.48), encoded by CDC50177.1.
- dATP + Cytidine <=> CMP + H+ + dADP in the cytosol. dATP:cytidine 5'-phosphotransferase (EC 2.7.1.48), encoded by CDC50177.1 or CDC49089.1.
- NADPH + H+ + trdox <=> NADP + trdrd in the cytosol. NADPH:oxidized-thioredoxin oxidoreductase (EC 1.6.4.5, 1.8.1.9), encoded by CDC50043.1 or CDC50627.1 or CDC49429.1.
- UTP + trdrd => H2O + dUTP + trdox in the cytosol. 2'-Deoxyuridine 5'-triphosphate:oxydized-thioredoxin 2'-oxidoreductase (EC 1.17.4.2), encoded by CDC46396.1 or CDC49827.1.
- H2O + dUTP => PPi + 2 H+ + dUMP in the cytosol. dUTP nucleotidohydrolase (EC 3.6.1.19, 3.6.1.23), encoded by CDC46388.1.
- H2O + dUMP => Phosphate + Deoxyuridine in the cytosol. 2'-Deoxyuridine 5'-monophosphate phosphohydrolase (EC 3.1.3.5), encoded by CDC45146.1 or CDC45199.1.
- H2O + CTP => PPi + CMP + 2 H+ in the cytosol. CTP diphosphohydrolase (diphosphate-forming) (EC 3.6.1.-, 3.6.1.65, 3.6.1.8), encoded by CDC47295.1.
- H2O + 3-Ureidopropanoate + 2 H+ => NH3 + beta-Alanine + CO2 in the cytosol. N-Carbamoyl-beta-alanine amidohydrolase (EC 3.5.1.6), encoded by CDC49973.1.
- H2O + dCMP => Deoxycytidine + Phosphate in the cytosol. 2'-Deoxycytidine 5'-monophosphate phosphohydrolase (EC 3.1.3.-, 3.1.3.5), encoded by CDC45199.1 or CDC45146.1.
- H2O + H+ + Deoxycytidine => Deoxyuridine + NH3 in the cytosol. Deoxycytidine aminohydrolase (EC 3.5.4.14, 3.5.4.5), encoded by CDC50547.1.
- H2O + H+ + dCMP => dUMP + NH3 in the cytosol. dCMP aminohydrolase (EC 3.5.4.12), encoded by CDC50573.1.
- S-Dihydroorotate + H2O <=> N-Carbamoyl-L-aspartate + H+ in the cytosol. (S)-Dihydroorotate amidohydrolase (EC 3.5.2.3), encoded by CDC46872.1.
- H2O + CMP => Phosphate + Cytidine in the cytosol. Cytidine-5'-monophosphate phosphohydrolase (EC 3.1.3.5, 3.1.3.91), encoded by CDC45146.1 or CDC45199.1.
- GTP + Cytidine => GDP + CMP + H+ in the cytosol. GTP:cytidine 5'-phosphotransferase (EC 2.7.1.-, 2.7.1.48), encoded by CDC50177.1.
- TTP + Cytidine => CMP + H+ + dTDP in the cytosol. dTTP:cytidine 5'-phosphotransferase (EC 2.7.1.48), encoded by CDC50177.1 or CDC49089.1.
- ATP + Cytidine => ADP + CMP + H+ in the cytosol. ATP:cytidine 5'-phosphotransferase (EC 2.7.1.-, 2.7.1.213, 2.7.1.48), encoded by CDC50177.1.
- UTP + Cytidine => UDP + CMP + H+ in the cytosol. UTP:cytidine 5'-phosphotransferase (EC 2.7.1.48), encoded by CDC50177.1.
- H2O + H+ + Cytidine => NH3 + Uridine in the cytosol. Cytidine aminohydrolase (EC 3.5.4.5), encoded by CDC50547.1.
- dTMP + H2O => Thymidine + Phosphate in the cytosol. Thymidylate 5'-phosphohydrolase (EC 3.1.3.35, 3.1.3.5), encoded by CDC45146.1 or CDC45199.1.
- UppppU + H2O => UTP + H+ + UMP in the cytosol. P1,P4-bis(5'-uridyl)-tetraphosphate uridylohydrolase (EC 3.6.1.17), encoded by CDC50409.1.
- H2O + UTP => PPi + 2 H+ + UMP in the cytosol. Uridine triphosphate pyrophosphohydrolase (EC 3.6.1.19, 3.6.1.8), encoded by CDC47295.1.
- H2O + ATP + L-Glutamine + UTP => ADP + Phosphate + L-Glutamate + CTP + 2 H+ in the cytosol. UTP:L-glutamine amido-ligase (ADP-forming) (EC 6.3.4.2), encoded by CDC50351.1.
- ATP + NH3 + UTP => ADP + Phosphate + CTP + 2 H+ in the cytosol. UTP:ammonia ligase(ADP-forming) (EC 6.3.4.2), encoded by CDC50351.1.
- H2O + 2 ATP + L-Glutamine + H2CO3 => 2 ADP + Phosphate + L-Glutamate + 2 H+ + Carbamoylphosphate in the cytosol. hydrogen-carbonate:L-glutamine amido-ligase (ADP-forming, carbamate-phosphorylating) (EC 6.3.5.5), encoded by CDC49689.1 and (CDC50562.1 or CDC49688.1).
- L-Aspartate + Carbamoylphosphate => Phosphate + H+ + N-Carbamoyl-L-aspartate in the cytosol. Carbamoyl-phosphate:L-aspartate carbamoyltransferase (EC 2.1.3.2), encoded by CDC49099.1 or CDC49098.1.
- NAD + S-Dihydroorotate <=> NADH + H+ + Orotate in the cytosol. (S)-dihydroorotate:NAD+ oxidoreductase (EC 1.3.1.14, 1.3.3.2), encoded by CDC47521.1 or CDC47519.1.
- Orotate + PRPP => PPi + H+ + Orotidylic acid in the cytosol. Orotidine-5'-phosphate:diphosphate phospho-alpha-D-ribosyl-transferase (EC 2.4.2.10), encoded by CDC47513.1.
- Orotidylic acid + H+ => UMP + CO2 in the cytosol. orotidine-5'-phosphate carboxy-lyase (UMP-forming) (EC 4.1.1.23), encoded by CDC47524.1.
- 3-Ureidoisobutyrate + H2O + 2 H+ => 3-Aminoisobutanoate + CO2 + NH3 in the cytosol. 3-Ureidoisobutyrate amidohydrolase (EC 3.5.1.6), encoded by CDC49973.1.
- ATP + UDP => ADP + UTP in the cytosol. ATP:UDP phosphotransferase (EC 2.7.4.6), no gene assigned.

Subsystem: Pyrimidine metabolism